Cardiolipin Biosynthesis CL(18:4(6Z,9Z,12Z,15Z)/20:5(5Z,8Z,11Z,14Z,17Z)/18:2(9Z,12Z)/22:5(4Z,7Z,10Z,13Z,16Z)) (PW222018)

Organism: Homo sapiens
Category: Metabolic

Description:
Cardiolipin (CL) is an important component of the inner mitochondrial membrane where it constitutes about 20% of the total lipid composition. It is essential for the optimal function of numerous enzymes that are involved in mitochondrial energy metabolism (Wikipedia). Cardiolipin biosynthesis occurs mainly in the mitochondria, but there also exists an alternative synthesis route for CDP-diacylglycerol that takes place in the endoplasmic reticulum. This second route may supplement this pathway. All membrane-localized enzymes are coloured dark green in the image. First, dihydroxyacetone phosphate (or glycerone phosphate) from glycolysis is used by the cytosolic enzyme glycerol-3-phosphate dehydrogenase [NAD(+)] to synthesize sn-glycerol 3-phosphate. Second, the mitochondrial outer membrane enzyme glycerol-3-phosphate acyltransferase esterifies an acyl-group to the sn-1 position of sn-glycerol 3-phosphate to form 1-acyl-sn-glycerol 3-phosphate (lysophosphatidic acid or LPA). Third, the enzyme 1-acyl-sn-glycerol-3-phosphate acyltransferase converts LPA into phosphatidic acid (PA or 1,2-diacyl-sn-glycerol 3-phosphate) by esterifying an acyl-group to the sn-2 position of the glycerol backbone. PA is then transferred to the inner mitochondrial membrane to continue cardiolipin synthesis. Fourth, magnesium-dependent phosphatidate cytidylyltransferase catalyzes the conversion of PA into CDP-diacylglycerol. Fifth, CDP-diacylglycerol--glycerol-3-phosphate 3-phosphatidyltransferase synthesizes phosphatidylglycerophosphate (PGP). Sixth, phosphatidylglycerophosphatase and protein-tyrosine phosphatase dephosphorylates PGP to form phosphatidylglycerol (PG). Last, cardiolipin synthase catalyzes the synthesis of cardiolipin by transferring a phosphatidyl group from a second CDP-diacylglycerol to PG. It requires a divalent metal cation cofactor.

Reactions among these elements:
1. Dihydroxyacetone phosphate + NADH => Glycerol 3-phosphate + NAD; catalyst: Glycerol-3-phosphate dehydrogenase [NAD(+)], cytoplasmic (GPD1)
2. Stearidonoyl-CoA + Glycerol 3-phosphate => Coenzyme A + LysoPA(18:4(6Z,9Z,12Z,15Z)/0:0); catalyst: Glycerol-3-phosphate acyltransferase (GPAM)
3. LysoPA(18:4(6Z,9Z,12Z,15Z)/0:0) + Eicosapentaenoyl-CoA => Coenzyme A + PA(18:4(6Z,9Z,12Z,15Z)/20:5(5Z,8Z,11Z,14Z,17Z)); catalyst: 1-Acyl-sn-glycerol-3-phosphate acyltransferase epsilon

Proteins:
Glycerol-3-phosphate dehydrogenase [NAD(+)], cytoplasmic (GPD1, P21695); 1-Acyl-sn-glycerol-3-phosphate acyltransferase epsilon (AGPAT5, Q9NUQ2); Phosphatidate cytidylyltransferase 2 (CDS2, O95674); CDP-diacylglycerol--glycerol-3-phosphate 3-phosphatidyltransferase, mitochondrial (PGS1, Q32NB8); Phosphatidylglycerophosphatase and protein-tyrosine phosphatase 1 (PTPMT1, Q8WUK0); Cardiolipin synthase (CRLS1, Q9UJA2); Glycerol-3-phosphate acyltransferase

Genes in the diagram:
GPAM

Metabolites:
CDP-DG(18:2(9Z,12Z)/22:5(4Z,7Z,10Z,13Z,16Z)); Coenzyme A; Cytidine monophosphate; Cytidine triphosphate; Dihydroxyacetone phosphate; Eicosapentaenoyl-CoA; Glycerol 3-phosphate; Hydrogen Ion; LysoPA(18:4(6Z,9Z,12Z,15Z)/0:0); NAD; NADH; PA(18:4(6Z,9Z,12Z,15Z)/20:5(5Z,8Z,11Z,14Z,17Z)); PG(16:0/16:0); Phosphate; Pyrophosphate; Stearidonoyl-CoA; Water

References:
PMID 16678169, PMID 21173190, PMID 22409430, PMID 18238778, PMID 16460752